One subsystem of AGORA2 Streptococcus pneumoniae SPN021198, a genome-scale metabolic model of Streptococcus pneumoniae SPN021198, version 2.01: 3 reactions and 4 genes.

1. prephenate dehydrogenase, EC 1.3.1.12
   NAD+ + Prephenate -> 3-(4-hydroxyphenyl)pyruvate + CO2 + NADH  (cytosol)
   Genes: 869308.3.690_15.peg
   MetaNetX MNXR4402

2. Tyrosine Transaminase, EC 2.6.1.1, 2.6.1.5, 2.6.1.57, 2.6.1.9
   2-Oxoglutarate + L-tyrosine <-> 3-(4-hydroxyphenyl)pyruvate + L-glutamate  (cytosol)
   Genes: 869308.3.1924_18.peg or 869308.3.523_21.peg
   KEGG R00734; MetaNetX MNXR105000

3. PrephenateNADP+ oxidoreductase(decarboxylating), EC 1.3.1.13
   NADP+ + Prephenate -> 3-(4-hydroxyphenyl)pyruvate + CO2 + NADPH  (cytosol)
   Genes: SPN021198_RS03855
   MetaNetX MNXR4403

Genes: 869308.3.690_15.peg, SPN021198_RS03855, 869308.3.1924_18.peg, 869308.3.523_21.peg

Subsystem: Tyrosine metabolism